# Sulfur relay system - Lactococcus sp. KTH0-1S
KEGG pathway lakt04122
Organism: Lactococcus sp. KTH0-1S (Prokaryotes > Bacteria > Bacilli > Lactococcus)
Genes are placed on KEGG's reference pathway by orthology. The organism may not use every step.
Only part of this genome's gene assignments is listed here.
Class: Genetic Information Processing > Folding, sorting and degradation

Ubiquitin and ubiquitin-like proteins (Ubls) are signalling messengers that control many cellular functions, such as cell proliferation, apoptosis, and DNA repair. It is suggested that Ub-protein modification evolved from prokaryotic sulfurtransfer systems. Molybdenum cofactor (Moco) and thiamin are sulfur-containing cofactors whose biosynthesis includes a key sulfur transfer step that uses unique sulfur carrier proteins, MoaD and ThiS. Ubiquitin, MoaD, and ThiS are all structurally related proteins whose C-termini are activated through adenylation by homologous E1-like enzymes. s2T biosynthesis may share similar chemistry with Moco and thiamin synthesis. In Saccharomyces cerevisiae, Urm1 and Uba4 function as part of a ubl protein conjugation system, though they have sequence homology to bacterial sulfur-transfer enzymes and the ability to function in sulfur transfer.

Genes:
thiI (ACRYLU_01885): tRNA uracil 4-sulfurtransferase [K03151; EC 2.8.1.4]
